One subsystem of AGORA2 Escherichia coli p0305293 2, a genome-scale metabolic model of Escherichia coli p0305293 2, version 2.01: 6 reactions and 3 genes.

1. carbamate hydro-lyase, EC 4.2.1.104
   Cyanate + H2O → Carbamate  (cytosol)
   Genes: ECP03052932_RS03460

2. carbamate hydro-lyase, EC 4.2.1.104
   Carbamate + 2 H+ ⇌ CO2 + Ammonium  (cytosol)
   Genes: ECP03052932_RS03460

3. Cyanate C-N-lyase
   Cyanate + H+ + Bicarbonate ⇌ Carbamate + CO2  (cytosol)
   Genes: ECP03052932_RS03460

4. nitric oxide dioxygenase, EC 1.14.12.17
   NADH + 2 Nitric oxide + 2 O2 → H+ + NAD+ + 2 Nitrate  (cytosol)
   Genes: 1116090.3.3086_88.peg

5. nitric oxide dioxygenase, EC 1.14.12.17
   NADPH + 2 Nitric oxide + 2 O2 → H+ + NADP+ + 2 Nitrate  (cytosol)
   Genes: 1116090.3.3086_88.peg

6. Ureidoglycolate hydrolase, EC 3.5.3.19
   H2O + 2 H+ + (-)-Ureidoglycolate → CO2 + glyoxylate + 2 Ammonium  (cytosol)
   Genes: ECP03052932_RS04275

Genes: ECP03052932_RS03460, 1116090.3.3086_88.peg, ECP03052932_RS04275

Subsystem: Nitrogen metabolism